# Cardiolipin Biosynthesis CL(16:0/16:1(9Z)/18:3(6Z,9Z,12Z)/20:3(5Z,8Z,11Z)) (SMP0083520, PW084538)

Organism: Caenorhabditis elegans
Category: Metabolite Pathway / Metabolic

## Description
Cardiolipin (CL) is an important component of the inner mitochondrial membrane where it constitutes about 20% of the total lipid composition. It is essential for the optimal function of numerous enzymes that are involved in mitochondrial energy metabolism (Wikipedia). Cardiolipin biosynthesis occurs mainly in the mitochondria, but there also exists an alternative synthesis route for CDP-diacylglycerol that takes place in the endoplasmic reticulum. This second route may supplement this pathway. All membrane-localized enzymes are coloured dark green in the image. First, dihydroxyacetone phosphate (or glycerone phosphate) from glycolysis is used by the cytosolic enzyme glycerol-3-phosphate dehydrogenase [NAD(+)] to synthesize sn-glycerol 3-phosphate. Second, the mitochondrial outer membrane enzyme glycerol-3-phosphate acyltransferase esterifies an acyl-group to the sn-1 position of sn-glycerol 3-phosphate to form 1-acyl-sn-glycerol 3-phosphate (lysophosphatidic acid or LPA). Third, the enzyme 1-acyl-sn-glycerol-3-phosphate acyltransferase converts LPA into phosphatidic acid (PA or 1,2-diacyl-sn-glycerol 3-phosphate) by esterifying an acyl-group to the sn-2 position of the glycerol backbone. PA is then transferred to the inner mitochondrial membrane to continue cardiolipin synthesis. Fourth, magnesium-dependent phosphatidate cytidylyltransferase catalyzes the conversion of PA into CDP-diacylglycerol. Fifth, CDP-diacylglycerol--glycerol-3-phosphate 3-phosphatidyltransferase synthesizes phosphatidylglycerophosphate (PGP). Sixth, phosphatidylglycerophosphatase and protein-tyrosine phosphatase dephosphorylates PGP to form phosphatidylglycerol (PG). Last, cardiolipin synthase catalyzes the synthesis of cardiolipin by transferring a phosphatidyl group from a second CDP-diacylglycerol to PG.

## Steps
1. NADH + Dihydroxyacetone phosphate + Hydrogen Ion => NAD + Glycerol 3-phosphate; catalysed by Glycerol-3-phosphate dehydrogenase [NAD(+)], cytoplasmic (gpdh-2)
2. Palmityl-CoA + Glycerol 3-phosphate => Coenzyme A + LPA(16:0/0:0); catalysed by Probable glycerol-3-phosphate acyltransferase, mitochondrial (acl-6)
3. LPA(16:0/0:0) + Palmitoleyl-CoA => Coenzyme A + PA(16:0/16:1(9Z)); catalysed by Putative 1-acyl-sn-glycerol-3-phosphate acyltransferase acl-1 (acl-1)
4. Transport: PA(16:0/16:1(9Z)) [Mitochondrial Outer Membrane] => PA(16:0/16:1(9Z)) [Mitochondrial Inner Membrane]
5. Cytidine triphosphate + PA(16:0/16:1(9Z)) => CDP-DG(16:0/16:1(9Z)) + Pyrophosphate; catalysed by Phosphatidate cytidylyltransferase (cdgs-1); EC 2.7.7.41
6. CDP-DG(16:0/16:1(9Z)) + Glycerol 3-phosphate => PGP(16:0/16:1(9Z)) + Cytidine monophosphate; catalysed by CDP-diacylglycerol--glycerol-3-phosphate 3-phosphatidyltransferase (pgs-1); EC 2.7.8.5
7. PGP(16:0/16:1(9Z)) + Water => PG(16:0/16:1(9Z)) + Phosphate; catalysed by Uncharacterized protein (F13D11.3)
8. PG(16:0/16:1(9Z)) + CDP-DG(18:3(6Z,9Z,12Z)/20:3(5Z,8Z,11Z)) => Cytidine monophosphate + CL(16:0/16:1(9Z)/18:3(6Z,9Z,12Z)/20:3(5Z,8Z,11Z)); catalysed by Probable cardiolipin synthase (CMP-forming) (crls-1)

## Linked pathways
Glycolysis via Dihydroxyacetone phosphate

## Proteins
Probable glycerol-3-phosphate dehydrogenase 2 (gpdh-2, P34517); Probable cardiolipin synthase (CMP-forming) (crls-1, O01916); Uncharacterized protein (F13D11.3, Q19388); CDP-diacylglycerol--glycerol-3-phosphate 3-phosphatidyltransferase (pgs-1, Q9BL79); Phosphatidate cytidylyltransferase (cdgs-1, P53439); Putative 1-acyl-sn-glycerol-3-phosphate acyltransferase acl-1 (acl-1, Q93841); Probable glycerol-3-phosphate acyltransferase, mitochondrial (acl-6, Q22949)

## Metabolites
CDP-DG(16:0/16:1(9Z)); CDP-DG(18:3(6Z,9Z,12Z)/20:3(5Z,8Z,11Z)); CL(16:0/16:1(9Z)/18:3(6Z,9Z,12Z)/20:3(5Z,8Z,11Z)); Coenzyme A; Cytidine monophosphate; Cytidine triphosphate; Dihydroxyacetone phosphate; Glycerol 3-phosphate; Hydrogen Ion; LPA(16:0/0:0); NAD; NADH; PA(16:0/16:1(9Z)); PG(16:0/16:1(9Z)); PGP(16:0/16:1(9Z)); Palmitoleyl-CoA; Palmityl-CoA; Phosphate; Pyrophosphate; Water

## References
PMID 22409430, PMID 28978773, PMID 26121959, PMID 7906398, PMID 9851916, PMID 24449268